One subsystem of EMBL GEMs Treponema medium ATCC 700293, a genome-scale metabolic model of Treponema medium ATCC 700293: 5 reactions and 2 genes.
The model file names no subsystems; reactions are grouped by the subsystem or pathway that their identifiers have in BiGG, VMH, KEGG or MetaCyc, so a group may be only a fragment of its pathway.

1. Imidazolonepropionase, EC 3.5.2, 3.5.2.7
   H2O + 4-Imidazolone-5-propanoate → N-Formimidoyl-L-glutamate  (cytosol)

2. Ornithine carbamoyltransferase, EC 2.1.3.3
   Carbamoyl phosphate + L Ornithine ⇌ L-Citrulline + H+ + Phosphate  (cytosol)
   Genes: WP_016522451.1

3. 5 deoxyribos 5 ylhomocysteinase, EC 4.4.1.21
   H2O + S-Ribosyl-L-homocysteine → L-Homocysteine + D-Ribose  (cytosol)

4. L methionine R oxide reductase  trdrd
   Reduced thioredoxin + L methionine R oxide → H2O + L-Methionine + Oxidized thioredoxin  (cytosol)
   Genes: WP_016523364.1

5. L methionine R oxide  H2O2
   Hydrogen peroxide + L-Methionine → H2O + L methionine R oxide  (cytosol)
   Genes: WP_016523364.1

Genes: WP_016523364.1, WP_016522451.1

Subsystem: Amino acids and related molecules